Folate biosynthesis in Nonlabens dokdonensis DSW-6
Subsystem of KBase model GCF_000332115.1, a genome-scale metabolic model of Nonlabens dokdonensis DSW-6. It holds 16 reactions and 12 genes.
The model file names no subsystems; reactions are grouped by the subsystem or pathway that their identifiers have in BiGG, VMH, KEGG or MetaCyc, so a group may be only a fragment of its pathway.

reaction | equation | compartment | EC | gene rule | PMID
5,6,7,8-tetrahydrobiopterin:NAD+ oxidoreductase | NADH + H+ + Dihydrobiopterin <=> NAD + Tetrahydrobiopterin | cytosol | 1.5.1.34, 1.6.99.7 | DDD_RS00880 | -
5,6,7,8-tetrahydrobiopterin:NADP+ oxidoreductase | NADPH + H+ + Dihydrobiopterin <=> NADP + Tetrahydrobiopterin | cytosol | 1.5.1.34 | DDD_RS00880 | -
chorismate:L-glutamine aminotransferase | L-Glutamine + Chorismate <=> L-Glutamate + ADC | cytosol | 2.6.1.85 | DDD_RS02815 or DDD_RS16895 | -
7,8-dihydropteroate:L-glutamate ligase (ADP-forming) | ATP + L-Glutamate + Dihydropteroate => ADP + Phosphate + H+ + Dihydrofolate | cytosol | 6.3.2.12, 6.3.2.17 | DDD_RS09175 | -
Tetrahydrofolate:L-glutamate gamma-ligase (ADP-forming) | ATP + L-Glutamate + Tetrahydrofolate => ADP + Phosphate + H+ + THF-L-glutamate | cytosol | 6.3.2.17 | DDD_RS09175 | -
4-amino-4-deoxychorismate pyruvate-lyase | ADC => Pyruvate + H+ + ABEE | cytosol | 4.1.3.38 | DDD_RS13470 | -
2-amino-4-hydroxy-6-hydroxymethyl-7,8-dihydropteridine-diphosphate:4-aminobenzoate 2-amino-4-hydroxydihydropteridine-6-methenyltransferase | ABEE + 2-Amino-4-hydroxy-6-hydroxymethyl-7-8-dihydropteridinediphosphate => PPi + H+ + Dihydropteroate | cytosol | 2.5.1.15 | DDD_RS02155 | -
2-amino-4-hydroxy-6-hydroxymethyl-7,8-dihydropteridine:4-aminobenzoate 2-amino-4-hydroxydihydropteridine-6-methenyltransferase | ABEE + 6-hydroxymethyl dihydropterin <=> H2O + Dihydropteroate | cytosol | 2.5.1.15 | DDD_RS02155 | -
GTP 8,9-hydrolase | H2O + GTP => Formamidopyrimidine nucleoside triphosphate | cytosol | 3.5.4.16 | DDD_RS14470 and DDD_RS10030 | -
formamidopyrimidine nucleoside triphosphate amidohydrolase | H2O + Formamidopyrimidine nucleoside triphosphate <=> Formate + H+ + 2,5-Diaminopyrimidine nucleoside triphosphate | cytosol | 3.5.4.16 | DDD_RS14470 and DDD_RS10030 | -
2,5-Diaminopyrimidine nucleoside triphosphate mutase | 2,5-Diaminopyrimidine nucleoside triphosphate <=> 2,5-Diamino-6-(5'-triphosphoryl-3',4'-trihydroxy-2'-oxopentyl)- amino-4-oxopyrimidine | cytosol | 3.5.4.16 | DDD_RS14470 and DDD_RS10030 | -
2-Amino-4-hydroxy-6-(erythro-1,2,3-trihydroxypropyl) dihydropteridine triphosphate hydrolase | 2,5-Diamino-6-(5'-triphosphoryl-3',4'-trihydroxy-2'-oxopentyl)- amino-4-oxopyrimidine => H2O + 7,8-Dihydroneopterin 3'-triphosphate | cytosol | 3.5.4.16 | DDD_RS14470 and DDD_RS10030 | -
2-amino-4-hydroxy-6-(erythro-1,2,3-trihydroxypropyl) dihydropteridine triphosphate lyase | 7,8-Dihydroneopterin 3'-triphosphate <=> Triphosphate + 6-Pyruvoyltetrahydropterin | cytosol | 4.2.3.12 | DDD_RS09960 | -
2-Amino-4-hydroxy-6-(erythro-1,2,3-trihydroxypropyl) dihydropteridine triphosphate phosphohydrolase (alkaline optimum) | 3 H2O + 7,8-Dihydroneopterin 3'-triphosphate => 3 Phosphate + 3 H+ + Dihydroneopterin | cytosol | 3.1.3.1 | DDD_RS01270 | -
2-amino-4-hydroxy-6-(D-erythro-1,2,3-trihydroxypropyl)-7,8-dihydropteridine glycolaldehyde-lyase | Dihydroneopterin <=> Glycolaldehyde + 6-hydroxymethyl dihydropterin | cytosol | 4.1.2.25 | DDD_RS06670 | -
ATP:2-amino-4-hydroxy-6-hydroxymethyl-7,8-dihydropteridine 6'-pyrophosphotransferase | ATP + 6-hydroxymethyl dihydropterin <=> AMP + H+ + 2-Amino-4-hydroxy-6-hydroxymethyl-7-8-dihydropteridinediphosphate | cytosol | 2.7.6.3 | DDD_RS05450 | -